Tyrosine, Tryptophan, and Phenylalanine Metabolism in an organism or community that the file does not name
Subsystem of SRR9220644.asm1 (Gibbons-Lab/2021_microbiome_course_data), a genome-scale metabolic model of an organism or community that the file does not name. It holds 25 reactions and 28 genes.
The model file names no subsystems; reactions are grouped by the subsystem or pathway that their identifiers have in BiGG, VMH, KEGG or MetaCyc, so a group may be only a fragment of its pathway.

reaction | equation | compartment | EC | gene rule | PMID
Amidase | H2O + 2 Phenylacetamide → Ammonium + Phenylacetic acid | cytosol | 3.5.1.11, 3.5.1.4 | k141_141_36 or k141_151_22 | -
3-deoxy-D-arabino-heptulosonate 7-phosphate synthetase | D-Erythrose 4-phosphate + H2O + Phosphoenolpyruvate → 2-Dehydro-3-deoxy-D-arabino-heptonate 7-phosphate + Phosphate | cytosol | 2.5.1.54 | k141_23_6 or k141_92_61 | -
3-dehydroquinate synthase | 2-Dehydro-3-deoxy-D-arabino-heptonate 7-phosphate → 3-Dehydroquinate + Phosphate | cytosol | 4.2.3.4 | k141_92_60 | -
3-dehydroquinate dehydratase, irreversible | 3-Dehydroquinate → 3-Dehydroshikimate + H2O | cytosol | 4.2.1.10 | k141_114_5 or k141_122_62 or k141_25_22 or k141_92_60 | -
Shikimate dehydrogenase | 3-Dehydroshikimate + H+ + NADPH ⇌ NADP+ + Shikimate | cytosol | 1.1.1.25, 1.1.1.282 | k141_23_7 or k141_92_60 | -
Shikimate kinase | ATP + Shikimate → ADP + H+ + Shikimate 5-phosphate | cytosol | 2.7.1.71 | k141_92_56 or k141_92_60 | -
3-phosphoshikimate 1-carboxyvinyltransferase | Phosphoenolpyruvate + Shikimate 5-phosphate ⇌ 5-O-(1-Carboxyvinyl)-3-phosphoshikimate + Phosphate | cytosol | 2.5.1.19 | k141_92_57 or k141_92_60 | -
Chorismate synthase | 5-O-(1-Carboxyvinyl)-3-phosphoshikimate → Chorismate + Phosphate | cytosol | 4.2.3.5 | k141_92_59 | -
Anthranilate synthase | Chorismate + L-Glutamine → Anthranilate + L-Glutamate + H+ + Pyruvate | cytosol | 4.1.3.27 | k141_165_21 or k141_165_22 or k141_165_23 or (k141_165_20 and k141_165_23) or (k141_165_21 and k141_165_23) or (k141_165_22 and k141_165_23) | -
Anthranilate phosphoribosyltransferase | Anthranilate + 5-Phospho-alpha-D-ribose 1-diphosphate → Diphosphate + N-(5-Phospho-D-ribosyl)anthranilate | cytosol | 2.4.2.18 | k141_165_21 or k141_165_23 | -
Phosphoribosylanthranilate isomerase (irreversible) | N-(5-Phospho-D-ribosyl)anthranilate → 1-(2-Carboxyphenylamino)-1-deoxy-D-ribulose 5-phosphate | cytosol | 5.3.1.24 | k141_165_19 or k141_165_20 | -
Indole-3-glycerol-phosphate synthase | 1-(2-Carboxyphenylamino)-1-deoxy-D-ribulose 5-phosphate + H+ → C'-(3-Indolyl)-glycerol 3-phosphate + CO2 + H2O | cytosol | 4.1.1.48 | k141_165_20 | -
Tryptophan synthase (indoleglycerol phosphate) | C'-(3-Indolyl)-glycerol 3-phosphate + L-Serine → Glyceraldehyde 3-phosphate + H2O + L-Tryptophan | cytosol | 4.2.1.20 | k141_165_17 or k141_165_18 or (k141_165_17 and k141_165_18) | -
Tryptophan synthase (indoleglycerol phosphate) | C'-(3-Indolyl)-glycerol 3-phosphate → Glyceraldehyde 3-phosphate + Indole | cytosol | 4.1.2.8, 4.2.1.20 | k141_165_17 or k141_165_18 or (k141_165_17 and k141_165_18) | -
Tryptophan synthase (indole) | Indole + L-Serine → H2O + L-Tryptophan | cytosol | 4.2.1.122, 4.2.1.20 | k141_165_18 or (k141_165_17 and k141_165_18) | -
Phenylalanine transaminase | 2-Oxoglutarate + L-Phenylalanine ⇌ L-Glutamate + Phenylpyruvate | cytosol | 2.6.1.1, 2.6.1.5, 2.6.1.57, 2.6.1.9 | k141_154_57 or k141_154_96 or k141_163_64 or k141_63_16 or k141_63_32 or k141_92_74 | -
Tyrosine transaminase | 2-Oxoglutarate + L-Tyrosine ⇌ 3-(4-Hydroxyphenyl)pyruvate + L-Glutamate | cytosol | 2.6.1.1, 2.6.1.5, 2.6.1.57, 2.6.1.9 | k141_154_57 or k141_154_96 or k141_163_64 or k141_63_16 or k141_63_32 or k141_92_74 | -
Tyrosine transaminase  irreversible | 3-(4-Hydroxyphenyl)pyruvate + L-Glutamate → 2-Oxoglutarate + L-Tyrosine | cytosol | 2.6.1.1, 2.6.1.5, 2.6.1.57, 2.6.1.9 | k141_63_32 | -
Chorismate mutase | Chorismate → Prephenate | cytosol | 5.4.99.5 | k141_23_6 or k141_65_30 or k141_92_55 or k141_92_61 | -
Prephenate dehydrogenase | NAD+ + Prephenate → 3-(4-Hydroxyphenyl)pyruvate + CO2 + NADH | cytosol | 1.3.1.12 | k141_92_57 or k141_92_58 | -
Prephenate dehydrogenase  NADP | NADP+ + Prephenate → 3-(4-Hydroxyphenyl)pyruvate + CO2 + NADPH | cytosol | 1.3.1.13 | k141_92_58 | -
Prephenate dehydratase | H+ + Prephenate → CO2 + H2O + Phenylpyruvate | cytosol | 4.2.1.51, 4.2.1.91 | k141_65_30 or k141_92_55 | -
Indole 3 pyruvate decarboxylase | H+ + Indolepyruvate ⇌ CO2 + Indole 3 acetaldehyde | cytosol | 4.1.1.43, 4.1.1.74 | - | -
Quinate dehydrogenase | NAD+ + Quinate → 3-Dehydroquinate + H+ + NADH | cytosol | 1.1.1.24, 1.1.1.282 | k141_23_7 | -
Quinate dehydrogenase (NADP) | NADP+ + Quinate → 3-Dehydroquinate + H+ + NADPH | cytosol | - | k141_23_7 | -

Genes: k141_141_36, k141_151_22, k141_165_21, k141_165_23, k141_165_22, k141_165_20, k141_23_6, k141_65_30, k141_92_55, k141_92_61, k141_92_59, k141_92_60, k141_114_5, k141_122_62, k141_25_22, k141_154_57, k141_154_96, k141_163_64, k141_63_16, k141_63_32, k141_92_74, k141_92_57, k141_92_58, k141_165_19, k141_23_7, k141_92_56, k141_165_17, k141_165_18